A KEGG organism pathway
Organism: Neoundibacterium parvum (Prokaryotes > Bacteria > Betaproteobacteria > Neoundibacterium)
Derived from the reference map by orthology, which does not show that the pathway is active here.

## Reaction sequence 1
1. alpha-D-Glucose => alpha-D-Glucose 6-phosphate. ATP + alpha-D-Glucose <=> ADP + alpha-D-Glucose 6-phosphate (R01786, EC 2.7.1.2). Catalysed by glucokinase: EJN92_03410, glk (EJN92_03415).
2. alpha-D-Glucose 6-phosphate <=> D-Fructose 6-phosphate (R13199, EC 5.3.1.9). Catalysed by glucose-6-phosphate isomerase: EJN92_02845, EJN92_13700.
3. D-Fructose 6-phosphate => D-Fructose 1,6-bisphosphate. ATP + D-Fructose 6-phosphate <=> ADP + D-Fructose 1,6-bisphosphate (R00756, EC 2.7.1.11). Catalysed by ATP-dependent phosphofructokinase / diphosphate-dependent phosphofructokinase: EJN92_06150, EJN92_11610.
4. D-Fructose 1,6-bisphosphate <=> Glycerone phosphate + D-Glyceraldehyde 3-phosphate (R01068, EC 4.1.2.13). Catalysed by fructose-bisphosphate aldolase, class II: EJN92_02495.
5. Glycerone phosphate <=> D-Glyceraldehyde 3-phosphate. D-Glyceraldehyde 3-phosphate <=> Glycerone phosphate (R01015, EC 5.3.1.1). Catalysed by triosephosphate isomerase (TIM): EJN92_01700.
6. D-Glyceraldehyde 3-phosphate <=> 3-Phospho-D-glyceroyl phosphate. D-Glyceraldehyde 3-phosphate + Orthophosphate + NAD+ <=> 3-Phospho-D-glyceroyl phosphate + NADH + H+ (R01061, EC 1.2.1.12). Catalysed by glyceraldehyde 3-phosphate dehydrogenase (phosphorylating): gap (EJN92_21075).
7. 3-Phospho-D-glyceroyl phosphate <=> 3-Phospho-D-glycerate. ATP + 3-Phospho-D-glycerate <=> ADP + 3-Phospho-D-glyceroyl phosphate (R01512, EC 2.7.2.3). Catalysed by phosphoglycerate kinase: EJN92_02505.
8. 3-Phospho-D-glycerate <=> 2-Phospho-D-glycerate. 2-Phospho-D-glycerate <=> 3-Phospho-D-glycerate (R01518, EC 5.4.2.11). Catalysed by 2,3-bisphosphoglycerate-dependent phosphoglycerate mutase: EJN92_06540; 2,3-bisphosphoglycerate-dependent phosphoglycerate mutase: EJN92_13250.
9. 2-Phospho-D-glycerate <=> Phosphoenolpyruvate. 2-Phospho-D-glycerate <=> Phosphoenolpyruvate + H2O (R00658, EC 4.2.1.11). Catalysed by enolase 1/2/3: EJN92_19600.
10. Phosphoenolpyruvate => Pyruvate. ATP + Pyruvate <=> ADP + Phosphoenolpyruvate (R00200, EC 2.7.1.40). Catalysed by pyruvate kinase: pyk (EJN92_02500).

## Reaction sequence 2
1. Acetyl-CoA + Oxaloacetate <=> Citrate. Citrate + CoA <=> Acetyl-CoA + H2O + Oxaloacetate (R00351, EC 2.3.3.1, 2.3.3.5). Catalysed by citrate synthase: EJN92_06380, gltA (EJN92_18535); 2-methylcitrate synthase: EJN92_03225.
2. Citrate => Isocitrate. Citrate <=> cis-Aconitate + H2O (R01325, EC 4.2.1.3). Catalysed by aconitate hydratase 2 / 2-methylisocitrate dehydratase: acnB (EJN92_07580). Then: Isocitrate <=> cis-Aconitate + H2O (R01900, EC 4.2.1.3). Catalysed by aconitate hydratase 2 / 2-methylisocitrate dehydratase: acnB. Alternatively: Citrate <=> Isocitrate (R01324, EC 4.2.1.3). Catalysed by aconitate hydratase 2 / 2-methylisocitrate dehydratase: acnB.
3. Isocitrate => 2-Oxoglutarate. Isocitrate + NADP+ <=> Oxalosuccinate + NADPH + H+ (R01899, EC 1.1.1.42). Catalysed by isocitrate dehydrogenase: EJN92_17815. Then: Oxalosuccinate <=> 2-Oxoglutarate + CO2 (R00268, EC 1.1.1.42). Catalysed by isocitrate dehydrogenase: EJN92_17815. Alternatively: Isocitrate + NADP+ <=> 2-Oxoglutarate + CO2 + NADPH + H+ (R00267, EC 1.1.1.42). Catalysed by isocitrate dehydrogenase: EJN92_17815.
4. 2-Oxoglutarate + Enzyme N6-(lipoyl)lysine => [Dihydrolipoyllysine-residue succinyltransferase] S-succinyldihydrolipoyllysine. 2-Oxoglutarate + Thiamin diphosphate <=> 3-Carboxy-1-hydroxypropyl-ThPP + CO2 (R00621, EC 1.2.4.2). Catalysed by 2-oxoglutarate dehydrogenase E1 component: EJN92_18540. Then: 3-Carboxy-1-hydroxypropyl-ThPP + Enzyme N6-(lipoyl)lysine <=> [Dihydrolipoyllysine-residue succinyltransferase] S-succinyldihydrolipoyllysine + Thiamin diphosphate (R03316, EC 1.2.4.2). Catalysed by 2-oxoglutarate dehydrogenase E1 component: EJN92_18540. Alternatively: 2-Oxoglutarate + Enzyme N6-(lipoyl)lysine <=> [Dihydrolipoyllysine-residue succinyltransferase] S-succinyldihydrolipoyllysine + CO2 (R01700, EC 1.2.4.2). Catalysed by 2-oxoglutarate dehydrogenase E1 component: EJN92_18540.
5. [Dihydrolipoyllysine-residue succinyltransferase] S-succinyldihydrolipoyllysine => Succinyl-CoA + Enzyme N6-(dihydrolipoyl)lysine. Succinyl-CoA + Enzyme N6-(dihydrolipoyl)lysine <=> CoA + [Dihydrolipoyllysine-residue succinyltransferase] S-succinyldihydrolipoyllysine (R02570, EC 2.3.1.61). Catalysed by 2-oxoglutarate dehydrogenase E2 component (dihydrolipoamide succinyltransferase): odhB (EJN92_18545).
6. Enzyme N6-(dihydrolipoyl)lysine => Enzyme N6-(lipoyl)lysine. Enzyme N6-(dihydrolipoyl)lysine + NAD+ <=> Enzyme N6-(lipoyl)lysine + NADH + H+ (R07618, EC 1.8.1.4). Catalysed by dihydrolipoyl dehydrogenase: lpdA (EJN92_01035), lpdA (EJN92_18555).
7. Succinyl-CoA <=> Succinate. ATP + Succinate + CoA <=> ADP + Orthophosphate + Succinyl-CoA (R00405, EC 6.2.1.5). Catalysed by succinyl-CoA synthetase alpha subunit: sucD (EJN92_02585); succinyl-CoA synthetase beta subunit: EJN92_02590.
8. Succinate <=> Fumarate. Quinone + Succinate <=> Hydroquinone + Fumarate (R02164, EC 1.3.5.1). Catalysed by succinate dehydrogenase flavoprotein subunit: EJN92_18520; succinate dehydrogenase iron-sulfur subunit: EJN92_18525; succinate dehydrogenase cytochrome b subunit: sdhC (EJN92_18510); succinate dehydrogenase membrane anchor subunit: sdhD (EJN92_18515).
9. Fumarate <=> (S)-Malate. (S)-Malate <=> Fumarate + H2O (R01082, EC 4.2.1.2). Catalysed by fumarate hydratase, class I: EJN92_01735.
10. (S)-Malate <=> Oxaloacetate. (S)-Malate + NAD+ <=> Oxaloacetate + NADH + H+ (R00342, EC 1.1.1.37). Catalysed by malate dehydrogenase: EJN92_18500.

## Reaction sequence 3
1. Oxaloacetate + Propanoyl-CoA <=> 2-Methylcitrate. 2-Methylcitrate + CoA <=> Propanoyl-CoA + Oxaloacetate + H2O (R00931, EC 2.3.3.5). Catalysed by 2-methylcitrate synthase: EJN92_03225.
2. 2-Methylcitrate => 2-Methyl-trans-aconitate. 2-Methylcitrate <=> 2-Methyl-trans-aconitate + H2O (R11263, EC 4.2.1.117). Catalysed by 2-methylcitrate dehydratase (2-methyl-trans-aconitate forming): acnD (EJN92_03220).
3. 2-Methyl-trans-aconitate <=> (Z)-But-2-ene-1,2,3-tricarboxylate (R11264, EC 5.3.3.-). Catalysed by 2-methylaconitate isomerase: prpF (EJN92_03215).
4. (Z)-But-2-ene-1,2,3-tricarboxylate <=> (2S,3R)-3-Hydroxybutane-1,2,3-tricarboxylate. (2S,3R)-3-Hydroxybutane-1,2,3-tricarboxylate <=> (Z)-But-2-ene-1,2,3-tricarboxylate + H2O (R04425, EC 4.2.1.99). Catalysed by aconitate hydratase 2 / 2-methylisocitrate dehydratase: acnB.
5. (2S,3R)-3-Hydroxybutane-1,2,3-tricarboxylate <=> Succinate. (2S,3R)-3-Hydroxybutane-1,2,3-tricarboxylate <=> Pyruvate + Succinate (R00409, EC 4.1.3.30). Catalysed by isocitrate/methylisocitrate lyase: EJN92_07685, aceA (EJN92_18075); methylisocitrate lyase: EJN92_03230.
6. Succinate <=> Fumarate. Reaction R02164 (EJN92_18520, EJN92_18525, sdhC, sdhD), as in step 8 of reaction sequence 2.
7. Fumarate <=> (S)-Malate. Reaction R01082 (EJN92_01735), as in step 9 of reaction sequence 2.
8. (S)-Malate <=> Oxaloacetate. Reaction R00342 (EJN92_18500), as in step 10 of reaction sequence 2.

## Reaction sequence 4
1. D-Fructose 6-phosphate + D-Glyceraldehyde 3-phosphate <=> D-Erythrose 4-phosphate + D-Xylulose 5-phosphate (R01067, EC 2.2.1.1). Catalysed by transketolase: tkt (EJN92_21085).
2. D-Erythrose 4-phosphate + D-Fructose 6-phosphate <=> Sedoheptulose 7-phosphate + D-Glyceraldehyde 3-phosphate. Sedoheptulose 7-phosphate + D-Glyceraldehyde 3-phosphate <=> D-Erythrose 4-phosphate + D-Fructose 6-phosphate (R08575, EC 2.2.1.2). Catalysed by transaldolase: tal (EJN92_02610).
3. Sedoheptulose 7-phosphate + D-Glyceraldehyde 3-phosphate <=> D-Ribose 5-phosphate + D-Xylulose 5-phosphate (R01641, EC 2.2.1.1). Catalysed by transketolase: tkt.
4. D-Xylulose 5-phosphate <=> D-Ribulose 5-phosphate. D-Ribulose 5-phosphate <=> D-Xylulose 5-phosphate (R01529, EC 5.1.3.1). Catalysed by ribulose-phosphate 3-epimerase: EJN92_12440.
5. D-Ribulose 5-phosphate <=> D-Ribose 5-phosphate. D-Ribose 5-phosphate <=> D-Ribulose 5-phosphate (R01056, EC 5.3.1.6). Catalysed by ribose 5-phosphate isomerase A: rpiA (EJN92_20690).

## Reaction sequence 5
1. Acetyl-CoA + Oxaloacetate <=> Citrate. Reaction R00351 (EJN92_06380, gltA, EJN92_03225), as in step 1 of reaction sequence 2.
2. Citrate => cis-Aconitate. Reaction R01325 (acnB), as in step 2 of reaction sequence 2.
3. cis-Aconitate => Isocitrate. Reaction R01900 (acnB), as in step 2 of reaction sequence 2.
4. Isocitrate => Glyoxylate. Isocitrate <=> Succinate + Glyoxylate (R00479, EC 4.1.3.1). Catalysed by isocitrate/methylisocitrate lyase: EJN92_07685, aceA.
5. Acetyl-CoA + Glyoxylate <=> (S)-Malate. (S)-Malate + CoA <=> Acetyl-CoA + H2O + Glyoxylate (R00472, EC 2.3.3.9). Catalysed by malate synthase: EJN92_17270.
6. (S)-Malate <=> Oxaloacetate. Reaction R00342 (EJN92_18500), as in step 10 of reaction sequence 2.

## Reaction sequence 6
1. beta-D-Glucose 6-phosphate => D-Glucono-1,5-lactone 6-phosphate. beta-D-Glucose 6-phosphate + NADP+ <=> D-Glucono-1,5-lactone 6-phosphate + NADPH + H+ (R02736, EC 1.1.1.363, 1.1.1.49). Catalysed by glucose-6-phosphate 1-dehydrogenase: zwf (EJN92_02860).
2. D-Glucono-1,5-lactone 6-phosphate => 6-Phospho-D-gluconate. D-Glucono-1,5-lactone 6-phosphate + H2O <=> 6-Phospho-D-gluconate (R02035, EC 3.1.1.31). Catalysed by 6-phosphogluconolactonase: pgl (EJN92_02865).
3. 6-Phospho-D-gluconate => 2-Dehydro-3-deoxy-6-phospho-D-gluconate. 6-Phospho-D-gluconate <=> 2-Dehydro-3-deoxy-6-phospho-D-gluconate + H2O (R02036, EC 4.2.1.12). Catalysed by phosphogluconate dehydratase: EJN92_02855.
4. 2-Dehydro-3-deoxy-6-phospho-D-gluconate <=> D-Glyceraldehyde 3-phosphate + Pyruvate (R05605, EC 4.1.2.14). Catalysed by 2-dehydro-3-deoxyphosphogluconate aldolase / (4S)-4-hydroxy-2-oxoglutarate aldolase: eda (EJN92_02850).

## Reaction sequence 7
1. Glycine + Lipoylprotein <=> [Protein]-S8-aminomethyldihydrolipoyllysine + CO2 (R03425, EC 1.4.4.2). Catalysed by glycine cleavage system P protein (glycine dehydrogenase): gcvP (EJN92_03335).
2. [Protein]-S8-aminomethyldihydrolipoyllysine + Tetrahydrofolate <=> Dihydrolipoylprotein + 5,10-Methylenetetrahydrofolate + Ammonia (R04125, EC 2.1.2.10). Catalysed by glycine cleavage system T protein (aminomethyltransferase): gcvT (EJN92_03345).
3. Dihydrolipoylprotein => Lipoylprotein. Dihydrolipoylprotein + NAD+ <=> Lipoylprotein + NADH + H+ (R03815, EC 1.8.1.4). Catalysed by dihydrolipoyl dehydrogenase: lpdA.
4. From the substrate of step 2: Glycine + Tetrahydrofolate => Ammonia + 5,10-Methylenetetrahydrofolate. Glycine + Tetrahydrofolate + NAD+ <=> 5,10-Methylenetetrahydrofolate + Ammonia + CO2 + NADH + H+ (R01221, EC 1.4.1.27). Catalysed by glycine cleavage system P protein (glycine dehydrogenase): gcvP; dihydrolipoyl dehydrogenase: lpdA; glycine cleavage system T protein (aminomethyltransferase): gcvT; glycine cleavage system H protein: gcvH (EJN92_03340).

## Reaction sequence 8
1. 3-Phospho-D-glycerate => 3-Phosphonooxypyruvate. 3-Phospho-D-glycerate + NAD+ <=> 3-Phosphonooxypyruvate + NADH + H+ (R01513, EC 1.1.1.95). Catalysed by D-3-phosphoglycerate dehydrogenase / 2-oxoglutarate reductase: EJN92_09090.
2. 3-Phosphonooxypyruvate => O-Phospho-L-serine. O-Phospho-L-serine + 2-Oxoglutarate <=> 3-Phosphonooxypyruvate + L-Glutamate (R04173, EC 2.6.1.52). Catalysed by phosphoserine aminotransferase: serC (EJN92_13950).
3. O-Phospho-L-serine => L-Serine. O-Phospho-L-serine + H2O <=> L-Serine + Orthophosphate (R00582, EC 3.1.3.3). Catalysed by phosphoserine phosphatase: serB (EJN92_17930).

## Reaction sequence 9
1. L-Serine => O-Acetyl-L-serine. L-Serine + Acetyl-CoA <=> O-Acetyl-L-serine + CoA (R00586, EC 2.3.1.30). Catalysed by serine O-acetyltransferase: cysE (EJN92_00495), EJN92_02270, EJN92_02280.
2. O-Acetyl-L-serine + Hydrogen sulfide => L-Cysteine. O-Acetyl-L-serine + Hydrogen sulfide <=> L-Cysteine + Acetate (R00897, EC 2.5.1.47). Catalysed by cysteine synthase: cysK (EJN92_18480).

## Reaction sequence 10
1. Acetyl-CoA <=> Acetyl phosphate. Acetyl-CoA + Orthophosphate <=> CoA + Acetyl phosphate (R00230, EC 2.3.1.8). Catalysed by phosphate acetyltransferase: EJN92_03305, EJN92_03910.
2. Acetyl phosphate <=> Acetate. ATP + Acetate <=> ADP + Acetyl phosphate (R00315, EC 2.7.2.1). Catalysed by acetate kinase: EJN92_03310.

## Reaction sequence 11 (genes listed for only part of it)
1. CO2 + D-Ribulose 1,5-bisphosphate => 3-Phospho-D-glycerate. Reaction R00024. No gene is listed for this step.
2. 3-Phospho-D-glycerate <=> 3-Phospho-D-glyceroyl phosphate. Reaction R01512 (EJN92_02505), as in step 7 of reaction sequence 1.
3. 3-Phospho-D-glyceroyl phosphate <=> D-Glyceraldehyde 3-phosphate. Reaction R01061 (gap), as in step 6 of reaction sequence 1.
4. D-Glyceraldehyde 3-phosphate <=> Glycerone phosphate. Reaction R01015 (EJN92_01700), as in step 5 of reaction sequence 1.
5. D-Glyceraldehyde 3-phosphate + Glycerone phosphate <=> D-Fructose 1,6-bisphosphate. Reaction R01068 (EJN92_02495), as in step 4 of reaction sequence 1.
6. D-Fructose 1,6-bisphosphate => D-Fructose 6-phosphate. D-Fructose 1,6-bisphosphate + H2O <=> D-Fructose 6-phosphate + Orthophosphate (R00762, EC 3.1.3.11). Catalysed by fructose-1,6-bisphosphatase I: EJN92_03665.
7. D-Fructose 6-phosphate + D-Glyceraldehyde 3-phosphate <=> D-Erythrose 4-phosphate + D-Xylulose 5-phosphate. Reaction R01067 (tkt), as in step 1 of reaction sequence 4.
8. D-Erythrose 4-phosphate + Glycerone phosphate => Sedoheptulose 1,7-bisphosphate. Sedoheptulose 1,7-bisphosphate <=> Glycerone phosphate + D-Erythrose 4-phosphate (R01829, EC 4.1.2.13). Catalysed by fructose-bisphosphate aldolase, class II: EJN92_02495.
9. From the product of step 7: D-Erythrose 4-phosphate + D-Fructose 6-phosphate <=> Sedoheptulose 7-phosphate + D-Glyceraldehyde 3-phosphate. Reaction R08575 (tal), as in step 2 of reaction sequence 4.
10. From the product of step 8: Sedoheptulose 1,7-bisphosphate => Sedoheptulose 7-phosphate. Reaction R01845. No gene is listed for this step.
11. Sedoheptulose 7-phosphate + D-Glyceraldehyde 3-phosphate <=> D-Ribose 5-phosphate + D-Xylulose 5-phosphate. Reaction R01641 (tkt), as in step 3 of reaction sequence 4.
12. D-Ribose 5-phosphate <=> D-Ribulose 5-phosphate. Reaction R01056 (rpiA), as in step 5 of reaction sequence 4.
13. From the product of step 11: D-Xylulose 5-phosphate <=> D-Ribulose 5-phosphate. Reaction R01529 (EJN92_12440), as in step 4 of reaction sequence 4.
14. D-Ribulose 5-phosphate => D-Ribulose 1,5-bisphosphate. Reaction R01523. No gene is listed for this step.

## Reaction sequence 12 (genes listed for only part of it)
1. Glycine => L-Serine. 5,10-Methylenetetrahydrofolate + Glycine + H2O <=> Tetrahydrofolate + L-Serine (R00945, EC 2.1.2.1). Catalysed by glycine hydroxymethyltransferase: EJN92_04445.
2. L-Serine => Hydroxypyruvate. Reaction R00588. No gene is listed for this step.
3. Hydroxypyruvate => D-Glycerate. Reaction R01388. No gene is listed for this step.
4. D-Glycerate => 2-Phospho-D-glycerate. D-Glycerate + ATP <=> 2-Phospho-D-glycerate + ADP (R08572, EC 2.7.1.165). Catalysed by glycerate 2-kinase: EJN92_07490.
5. 2-Phospho-D-glycerate <=> Phosphoenolpyruvate. Reaction R00658 (EJN92_19600), as in step 9 of reaction sequence 1.
6. Phosphoenolpyruvate => Oxaloacetate. Orthophosphate + Oxaloacetate <=> H2O + Phosphoenolpyruvate + CO2 (R00345, EC 4.1.1.31). Catalysed by phosphoenolpyruvate carboxylase: EJN92_02840.
7. Oxaloacetate <=> (S)-Malate. Reaction R00342 (EJN92_18500), as in step 10 of reaction sequence 2.
8. (S)-Malate => L-Malyl-CoA. Reaction R01256. No gene is listed for this step.
9. L-Malyl-CoA <=> Glyoxylate. Reaction R00473. No gene is listed for this step.
10. Glyoxylate => Glycine. Reaction R00588. No gene is listed for this step.

## Further reactions
Acetyl-CoA => Malonyl-CoA. ATP + Acetyl-CoA + HCO3- <=> ADP + Orthophosphate + Malonyl-CoA (R00742, EC 6.4.1.2). Catalysed by acetyl-CoA carboxylase, biotin carboxylase subunit: accC (EJN92_14540); acetyl-CoA carboxylase carboxyl transferase subunit alpha: EJN92_00460; acetyl-CoA carboxylase carboxyl transferase subunit beta: EJN92_18095; acetyl-CoA carboxylase biotin carboxyl carrier protein: EJN92_14545.
(S)-3-Hydroxybutanoyl-CoA <=> Acetoacetyl-CoA. (S)-3-Hydroxybutanoyl-CoA + NAD+ <=> Acetoacetyl-CoA + NADH + H+ (R01975, EC 1.1.1.35). Catalysed by 3-hydroxyacyl-CoA dehydrogenase: EJN92_12695, EJN92_20025.
Acetoacetyl-CoA <=> Acetyl-CoA. 2 Acetyl-CoA <=> CoA + Acetoacetyl-CoA (R00238, EC 2.3.1.16, 2.3.1.9). Catalysed by acetyl-CoA C-acetyltransferase: EJN92_08310, EJN92_08450, EJN92_11110, EJN92_20135.
Pyruvate => Phosphoenolpyruvate. ATP + Pyruvate + H2O <=> AMP + Phosphoenolpyruvate + Orthophosphate (R00199, EC 2.7.9.2). Catalysed by pyruvate, water dikinase: EJN92_18060.
Acetoacetyl-CoA <=> (R)-3-Hydroxybutanoyl-CoA. (R)-3-Hydroxybutanoyl-CoA + NADP+ <=> Acetoacetyl-CoA + NADPH + H+ (R01977, EC 1.1.1.36). Catalysed by acetoacetyl-CoA reductase: EJN92_00200, phbB (EJN92_16820).
beta-D-Glucose 6-phosphate => D-Glucono-1,5-lactone 6-phosphate. beta-D-Glucose 6-phosphate + NAD+ <=> D-Glucono-1,5-lactone 6-phosphate + NADH + H+ (R10907, EC 1.1.1.363). Catalysed by glucose-6-phosphate 1-dehydrogenase: zwf.
Acetate => Acetyl-CoA. ATP + Acetate + CoA <=> AMP + Diphosphate + Acetyl-CoA (R00235, EC 6.2.1.1). Catalysed by acetyl-CoA synthetase: acs (EJN92_01730), EJN92_18775.
10-Formyltetrahydrofolate => 5,10-Methenyltetrahydrofolate. 5,10-Methenyltetrahydrofolate + H2O <=> 10-Formyltetrahydrofolate + H+ (R01655, EC 3.5.4.9). Catalysed by methylenetetrahydrofolate dehydrogenase (NADP+) / methenyltetrahydrofolate cyclohydrolase: folD (EJN92_01050).
5,10-Methenyltetrahydrofolate => 5,10-Methylenetetrahydrofolate. 5,10-Methylenetetrahydrofolate + NADP+ <=> 5,10-Methenyltetrahydrofolate + NADPH (R01220, EC 1.5.1.5). Catalysed by methylenetetrahydrofolate dehydrogenase (NADP+) / methenyltetrahydrofolate cyclohydrolase: folD.
5,10-Methylenetetrahydrofolate => 5-Methyltetrahydrofolate. 5-Methyltetrahydrofolate + NAD+ <=> 5,10-Methylenetetrahydrofolate + NADH + H+ (R07168, EC 1.5.1.54). Catalysed by methylenetetrahydrofolate reductase (NADH): metF (EJN92_05090).
Propanoyl-CoA => Propenoyl-CoA. Electron-transferring flavoprotein + Propanoyl-CoA <=> Reduced electron-transferring flavoprotein + Propenoyl-CoA (R04432, EC 1.3.8.1). Catalysed by butyryl-CoA dehydrogenase: EJN92_08300.
3-Oxopropanoate => Acetyl-CoA. 3-Oxopropanoate + CoA + NAD+ <=> Acetyl-CoA + CO2 + NADH + H+ (R00705, EC 1.2.1.18, 1.2.1.27). Catalysed by malonate-semialdehyde dehydrogenase (acetylating) / methylmalonate-semialdehyde dehydrogenase: EJN92_14870, EJN92_19225.
3-Oxopropanoate => Acetyl-CoA. 3-Oxopropanoate + CoA + NADP+ <=> Acetyl-CoA + CO2 + NADPH + H+ (R00706, EC 1.2.1.18). Catalysed by malonate-semialdehyde dehydrogenase (acetylating) / methylmalonate-semialdehyde dehydrogenase: EJN92_14870, EJN92_19225.
(S)-Malate <=> Pyruvate + CO2. (S)-Malate + NADP+ <=> Pyruvate + CO2 + NADPH + H+ (R00216, EC 1.1.1.40). Catalysed by malate dehydrogenase (oxaloacetate-decarboxylating)(NADP+): EJN92_15715.
D-Ribose 5-phosphate <=> 5-Phospho-alpha-D-ribose 1-diphosphate. ATP + D-Ribose 5-phosphate <=> AMP + 5-Phospho-alpha-D-ribose 1-diphosphate (R01049, EC 2.7.6.1). Catalysed by ribose-phosphate pyrophosphokinase: EJN92_00880, EJN92_04925.
Pyruvate => Acetyl-CoA. Pyruvate + CoA + NAD+ <=> Acetyl-CoA + CO2 + NADH + H+ (R00209, EC 1.2.1.104). Catalysed by pyruvate dehydrogenase E1 component: aceE (EJN92_01045); dihydrolipoyl dehydrogenase: lpdA; pyruvate dehydrogenase E2 component (dihydrolipoyllysine-residue acetyltransferase): aceF (EJN92_01040).
Butanoyl-CoA => Crotonoyl-CoA. Butanoyl-CoA + FAD <=> FADH2 + Crotonoyl-CoA (R01175, EC 1.3.8.1). Catalysed by butyryl-CoA dehydrogenase: EJN92_08300.
2-Oxoglutarate => Succinyl-CoA. 2-Oxoglutarate + CoA + NAD+ <=> Succinyl-CoA + CO2 + NADH + H+ (R08549, EC 1.2.1.105). Catalysed by 2-oxoglutarate dehydrogenase E1 component: EJN92_18540; dihydrolipoyl dehydrogenase: lpdA; 2-oxoglutarate dehydrogenase E2 component (dihydrolipoamide succinyltransferase): odhB.
alpha-D-Glucose 6-phosphate <=> beta-D-Fructose 6-phosphate (R02740, EC 5.3.1.9). Catalysed by glucose-6-phosphate isomerase: EJN92_02845, EJN92_13700.
L-Serine => Ammonia + Pyruvate. L-Serine <=> Pyruvate + Ammonia (R00220, EC 4.3.1.17, 4.3.1.19). Catalysed by L-serine dehydratase: EJN92_20185; threonine dehydratase: EJN92_02930, ilvA (EJN92_12535).
Formate => CO2. Formate + NAD+ <=> H+ + CO2 + NADH (R00519, EC 1.17.1.9). Catalysed by formate dehydrogenase major subunit: EJN92_04550, EJN92_14375; formate dehydrogenase iron-sulfur subunit: EJN92_14380; formate dehydrogenase subunit gamma: EJN92_14390; formate dehydrogenase beta subunit: EJN92_04545.
Formaldehyde => Formate. S-(Hydroxymethyl)glutathione + NAD+ <=> S-Formylglutathione + NADH + H+ (R06983, EC 1.1.1.284). Catalysed by S-(hydroxymethyl)glutathione dehydrogenase / alcohol dehydrogenase: EJN92_06265.

This pathway is Carbon metabolism - Neoundibacterium parvum.
KEGG pathway upv01200
Class: Pathway map

Carbon metabolism is the most basic aspect of life. This map presents an overall view of central carbon metabolism, where the number of carbons is shown for each compound denoted by a circle, excluding a cofactor (CoA, CoM, THF, or THMPT) that is replaced by an asterisk. The map contains carbon utilization pathways of glycolysis (map00010), pentose phosphate pathway (map00030), and citrate cycle (map00020), and six known carbon fixation pathways (map00710 and map00720) as well as some pathways of methane metabolism (map00680). The six carbon fixation pathways are: (1) reductive pentose phosphate cycle (Calvin cycle) in plants and cyanobacteria that perform oxygenic photosynthesis, (2) reductive citrate cycle in photosynthetic green sulfur bacteria and some chemolithoautotrophs, (3) 3-hydroxypropionate bi-cycle in photosynthetic green nonsulfur bacteria, two variants of 4-hydroxybutyrate pathways in Crenarchaeota called (4) hydroxypropionate-hydroxybutyrate cycle and (5) dicarboxylate-hydroxybutyrate cycle, and (6) reductive acetyl-CoA pathway in methanogenic bacteria.

## Modules complete in this genome
Serine biosynthesis, glycerate-3P => serine (M00020)
Cysteine biosynthesis, serine => cysteine (M00021)
Citrate cycle, first carbon oxidation, oxaloacetate => 2-oxoglutarate (M00010)
Citrate cycle, second carbon oxidation, 2-oxoglutarate => oxaloacetate (M00011)
Glyoxylate cycle (M00012)
Glycolysis, core module involving three-carbon compounds (M00002)
PRPP biosynthesis, ribose-5P => PRPP (M00005)
Glycolysis (Embden-Meyerhof pathway), glucose => pyruvate (M00001)
Pentose phosphate pathway, non-oxidative phase, fructose-6P => ribose-5P (M00007)
Entner-Doudoroff pathway, glucose-6P => glyceraldehyde-3P + pyruvate (M00008)
Citrate cycle (TCA cycle, Krebs cycle) (M00009)
Glycine cleavage system (M00621)
Phosphate acetyltransferase-acetate kinase pathway, acetyl-CoA => acetate (M00579)
CAM (Crassulacean acid metabolism), dark (M00168)
Pyruvate oxidation, pyruvate => acetyl-CoA (M00307)
Methylcitrate cycle (M00982)
